One subsystem of ECOR38_model (tsuruubi/ECORMA), a genome-scale metabolic model of an organism or community that the file does not name: 14 reactions and 35 genes.
The model file names no subsystems; reactions are grouped by the subsystem or pathway that their identifiers have in BiGG, VMH, KEGG or MetaCyc, so a group may be only a fragment of its pathway.

- Cys Gly + H2O => L-Cysteine + Glycine in the cytosol. Alanyl aminopeptidase (cys-gly) (EC 3.4.11.1, 3.4.11.2, 3.4.11.23, 3.4.13.-, 3.4.13.18), encoded by ECOR38_cds_0627 or ECOR38_cds_1297 or ECOR38_cds_1975 or ECOR38_cds_2831 or ECOR38_cds_2838 or ECOR38_cds_3110 or ECOR38_cds_3954.
- L-Cysteine + H2O => Hydrogen sulfide + Ammonium + Pyruvate in the cytosol. Cysteine Desulfhydrase (EC 4.4.1.1, 4.4.1.28, 4.4.1.8), encoded by ECOR38_cds_1518 or ECOR38_cds_2549 or ECOR38_cds_3375 or ECOR38_cds_5017.
- O-Acetyl-L-serine + Hydrogen sulfide => Acetate + L-Cysteine + H+ in the cytosol. Cysteine synthase (EC 2.5.1.47, 2.5.1.65), encoded by ECOR38_cds_2861 or ECOR38_cds_4591.
- L-Cysteine <=> L-Alanine + Sulfur in the cytosol. Cysteine desulfurase, encoded by ECOR38_cds_2831.
- 2-Oxoglutarate + L-Cysteine => L-Glutamate + Mercaptopyruvate in the cytosol. Cysteine transaminase (EC 2.6.1.1, 2.6.1.3), encoded by ECOR38_cds_0632.
- Hydrogen cyanide + Mercaptopyruvate => H+ + Pyruvate + Thiocyanate in the cytosol. 3-mercaptopyruvate sulfurtransferase (EC 2.8.1.2), encoded by ECOR38_cds_2841.
- D-Cysteine + H2O => Hydrogen sulfide + Ammonium + Pyruvate in the cytosol. D-cysteine desulfhydrase (EC 4.4.1.15), encoded by ECOR38_cds_0053.
- ATP + GTP + H2O + Sulfate => Adenosine 5'-phosphosulfate + GDP + Phosphate + Diphosphate in the cytosol. Sulfate adenyltransferase (EC 2.7.7.4), encoded by ECOR38_cds_4229 or (ECOR38_cds_4228 and ECOR38_cds_4229).
- Adenosine 5'-phosphosulfate + ATP => ADP + H+ + 3'-Phosphoadenylyl sulfate in the cytosol. Adenylyl-sulfate kinase (EC 2.7.1.25), encoded by ECOR38_cds_4227.
- 3'-Phosphoadenylyl sulfate + Reduced thioredoxin => 2 H+ + Adenosine 3',5'-bisphosphate + Sulfite + Oxidized thioredoxin in the cytosol. Phosphoadenylyl-sulfate reductase (thioredoxin) (EC 1.8.4.8), encoded by ECOR38_cds_3298 or ECOR38_cds_3734 or ECOR38_cds_4575 or (ECOR38_cds_2960 and ECOR38_cds_4659) or (ECOR38_cds_4575 and ECOR38_cds_4659) or (ECOR38_cds_4659 and ECOR38_cds_4763).
- H2O + Adenosine 3',5'-bisphosphate => AMP + Phosphate in the cytosol. 3',5'-bisphosphate nucleotidase (EC 3.1.3.7, 3.1.3.97), encoded by ECOR38_cds_1252.
- 5 H+ + 3 Nicotinamide adenine dinucleotide phosphate - reduced + Sulfite => 3 H2O + Hydrogen sulfide + 3 Nicotinamide adenine dinucleotide phosphate in the cytosol. Sulfite reductase (NADPH2) (EC 1.8.1.2), encoded by ECOR38_cds_4660 and ECOR38_cds_4661.
- Glutaredoxin (reduced) + 3'-Phosphoadenylyl sulfate => Glutaredoxin (oxidized) + 2 H+ + Adenosine 3',5'-bisphosphate + Sulfite in the cytosol. Phosphoadenylyl-sulfate reductase (glutaredoxin) (EC 1.8.4.8), encoded by ECOR38_cds_4553 or ECOR38_cds_4659 or (ECOR38_cds_0375 and ECOR38_cds_4659) or (ECOR38_cds_0508 and ECOR38_cds_4659) or (ECOR38_cds_2198 and ECOR38_cds_4659) or (ECOR38_cds_2764 and ECOR38_cds_4659).
- Acetyl-CoA + L-Serine <=> O-Acetyl-L-serine + Coenzyme A in the cytosol. Serine O-acetyltransferase (EC 2.3.1.30), encoded by ECOR38_cds_2761 or ECOR38_cds_4152.

Genes: ECOR38_cds_4227, ECOR38_cds_0627, ECOR38_cds_1297, ECOR38_cds_1975, ECOR38_cds_2831, ECOR38_cds_2838, ECOR38_cds_3110, ECOR38_cds_3954, ECOR38_cds_1252, ECOR38_cds_0053, ECOR38_cds_1518, ECOR38_cds_2549, ECOR38_cds_3375, ECOR38_cds_5017, ECOR38_cds_2861, ECOR38_cds_4591, ECOR38_cds_0632, ECOR38_cds_2841, ECOR38_cds_3298, ECOR38_cds_3734, ECOR38_cds_4575, ECOR38_cds_2960, ECOR38_cds_4659, ECOR38_cds_4763, ECOR38_cds_4553, ECOR38_cds_0375, ECOR38_cds_0508, ECOR38_cds_2198, ECOR38_cds_2764, ECOR38_cds_4229, ECOR38_cds_4228, ECOR38_cds_2761, ECOR38_cds_4152, ECOR38_cds_4660, ECOR38_cds_4661

Subsystem: Cysteine Metabolism